One subsystem of iCW773 (harounbensaadi/GSM-Corynebacterium-glutamicum), a genome-scale metabolic model of Corynebacterium glutamicum ATCC 13032: 6 reactions and 3 genes.
The model file names no subsystems; reactions are grouped by the subsystem or pathway that their identifiers have in BiGG, VMH, KEGG or MetaCyc, so a group may be only a fragment of its pathway.

1. copper transport out via proton antiport
   Cu+ [cytosol] + H+ [extracellular space] => Cu+ [extracellular space] + H+ [cytosol]
   Genes: cg3281 or cg0771

2. deoxyadenosine transport via diffusion
   Deoxyadenosine [cytosol] => Deoxyadenosine [extracellular space]

3. deoxycytidine transport via diffusion
   Deoxycytidine [cytosol] => Deoxycytidine [extracellular space]

4. deoxyuridine transport via diffusion
   Deoxyuridine [extracellular space] <=> Deoxyuridine [cytosol]

5. ferric 2,3_Dihydroxybenzoylserine transport via ton system (extracellular)
   ferric 2,3_Dihydroxybenzoylserine [cytosol] + H+ [extracellular space] => ferric 2,3_Dihydroxybenzoylserine [extracellular space] + H+ [cytosol]
   Genes: cg0089 Closed in the default model.

6. protoheme transport irreversible out via diffusion
   Protoheme [cytosol] => Protoheme [extracellular space]

Genes: cg3281, cg0771, cg0089

Subsystem: Transport, Outer Membrane